Histidine metabolism in Marinobacter adhaerens HP15
Subsystem of Marinobacter-adhaerens-HP15-LB (27410/course-materials), a genome-scale metabolic model of Marinobacter adhaerens HP15. It holds 10 reactions and 12 genes.
The model file names no subsystems; reactions are grouped by the subsystem or pathway that their identifiers have in BiGG, VMH, KEGG or MetaCyc, so a group may be only a fragment of its pathway.

1. Phosphoribosylpyrophosphate synthetase, EC 2.7.6.1
   ATP + Alpha-D-Ribose 5-phosphate ⇌ AMP + H+ + 5-Phospho-alpha-D-ribose 1-diphosphate  (cytosol)
   Genes: KQ249_RS07680 [WP_008176348_1]

2. ATP phosphoribosyltransferase, EC 2.4.2.17
   ATP + 5-Phospho-alpha-D-ribose 1-diphosphate → Diphosphate + 1-(5-Phosphoribosyl)-ATP  (cytosol)
   Genes: hisG [WP_014577730_1]

3. Phosphoribosyl-ATP pyrophosphatase, EC 3.6.1.31
   H2O + 1-(5-Phosphoribosyl)-ATP → H+ + Diphosphate + 1-(5-Phosphoribosyl)-AMP  (cytosol)
   Genes: KQ249_RS19975 [WP_014578404_1]

4. Phosphoribosyl-AMP cyclohydrolase, EC 3.5.4.19
   H2O + 1-(5-Phosphoribosyl)-AMP → 1-(5-Phosphoribosyl)-5-[(5-phosphoribosylamino)methylideneamino]imidazole-4-carboxamide  (cytosol)
   Genes: hisI [WP_008170988_1]

5. 1-(5-phosphoribosyl)-5-[(5-phosphoribosylamino)methylideneamino)imidazole-4-carboxamide isomerase, EC 5.3.1.16
   1-(5-Phosphoribosyl)-5-[(5-phosphoribosylamino)methylideneamino]imidazole-4-carboxamide ⇌ 5-[(5-phospho-1-deoxyribulos-1-ylamino)methylideneamino]-1-(5-phosphoribosyl)imidazole-4-carboxamide  (cytosol)
   Genes: hisA [WP_014578248_1]

6. Imidazole-glycerol-3-phosphate synthase, EC 4.1.3.-
   L-Glutamine + 5-[(5-phospho-1-deoxyribulos-1-ylamino)methylideneamino]-1-(5-phosphoribosyl)imidazole-4-carboxamide → 5-Amino-1-(5-Phospho-D-ribosyl)imidazole-4-carboxamide + D-erythro-1-(Imidazol-4-yl)glycerol 3-phosphate + L-Glutamate + H+  (cytosol)
   Genes: hisF [WP_014578247_1] and hisH [WP_041646349_1]

7. Imidazoleglycerol-phosphate dehydratase, EC 4.2.1.19
   D-erythro-1-(Imidazol-4-yl)glycerol 3-phosphate → H2O + 3-(Imidazol-4-yl)-2-oxopropyl phosphate  (cytosol)
   Genes: hisB [WP_014578250_1]

8. Histidinol-phosphate transaminase, EC 2.6.1.9
   L-Glutamate + 3-(Imidazol-4-yl)-2-oxopropyl phosphate → 2-Oxoglutarate + L-Histidinol phosphate  (cytosol)
   Genes: hisC [WP_014577728_1]

9. Histidinol-phosphatase, EC 3.1.3.15
   H2O + L-Histidinol phosphate → L-Histidinol + Phosphate  (cytosol)
   Genes: KQ249_RS20355 [WP_014578473_1] or gmhB [WP_014578870_1]

10. Histidinol dehydrogenase, EC 1.1.1.23
   H2O + L-Histidinol + 2 Nicotinamide adenine dinucleotide → 3 H+ + L-Histidine + 2 Nicotinamide adenine dinucleotide - reduced  (cytosol)
   Genes: hisD [WP_014577729_1]

Genes: hisG, hisD, KQ249_RS20355, gmhB, hisC, hisF, hisH, hisB, hisI, KQ249_RS19975, hisA, KQ249_RS07680